# Microbial metabolism in diverse environments - Acidihalobacter ferrooxydans (part 2 of 2)
KEGG pathway afy01120
Organism: Acidihalobacter ferrooxydans (Prokaryotes > Bacteria > other Gammaproteobacteria > Acidihalobacter)
Projected from a reference pathway through KEGG orthologs, so not all of it need apply to this organism.

Further reactions
- 2-Oxoglutarate <=> Succinyl-CoA. 2-Oxoglutarate + CoA + NAD+ <=> Succinyl-CoA + CO2 + NADH + H+ (R08549, EC 1.2.1.105). Catalysed by 2-oxoglutarate dehydrogenase E1 component: BW247_15630; dihydrolipoyl dehydrogenase: BW247_04555, BW247_12480, BW247_13200, BW247_14855, BW247_15640; 2-oxoglutarate dehydrogenase E2 component (dihydrolipoamide succinyltransferase): BW247_15635.
- L-Glutamate <=> 4-Aminobutanoate. L-Glutamate <=> 4-Aminobutanoate + CO2 (R00261, EC 4.1.1.15). Catalysed by glutamate decarboxylase: BW247_11185.
- L-Glutamate <=> L-Glutamyl-tRNA(Glu). tRNA(Glu) + L-Glutamate + ATP <=> L-Glutamyl-tRNA(Glu) + Diphosphate + AMP (R05578, EC 6.1.1.17). Catalysed by glutamyl-tRNA synthetase: BW247_14745.
- L-Glutamyl-tRNA(Glu) <=> (S)-4-Amino-5-oxopentanoate. L-Glutamyl-tRNA(Glu) + NADPH + H+ <=> (S)-4-Amino-5-oxopentanoate + tRNA(Glu) + NADP+ (R04109, EC 1.2.1.70). Catalysed by glutamyl-tRNA reductase: BW247_07260.
- (S)-4-Amino-5-oxopentanoate <=> 5-Aminolevulinate. 5-Aminolevulinate <=> (S)-4-Amino-5-oxopentanoate (R02272, EC 5.4.3.8). Catalysed by glutamate-1-semialdehyde 2,1-aminomutase: BW247_01310.
- 5-Aminolevulinate <=> Porphobilinogen. 2 5-Aminolevulinate <=> Porphobilinogen + 2 H2O (R00036, EC 4.2.1.24). Catalysed by porphobilinogen synthase: BW247_15740.
- Porphobilinogen <=> Hydroxymethylbilane. 4 Porphobilinogen + H2O <=> Hydroxymethylbilane + 4 Ammonia (R00084, EC 2.5.1.61). Catalysed by hydroxymethylbilane synthase: BW247_00080.
- Hydroxymethylbilane <=> Uroporphyrinogen III. Hydroxymethylbilane <=> Uroporphyrinogen III + H2O (R03165, EC 4.2.1.75). Catalysed by uroporphyrinogen-III synthase: BW247_00075, BW247_07110.
- Uroporphyrinogen III <=> Precorrin 2. 2 S-Adenosyl-L-methionine + Uroporphyrinogen III <=> 2 S-Adenosyl-L-homocysteine + Precorrin 2 (R03194, EC 2.1.1.107). Catalysed by uroporphyrin-III C-methyltransferase / precorrin-2 dehydrogenase / sirohydrochlorin ferrochelatase: BW247_07100; uroporphyrin-III C-methyltransferase: BW247_00070.
- Precorrin 2 <=> Sirohydrochlorin. Precorrin 2 + NAD+ <=> Sirohydrochlorin + NADH + H+ (R03947, EC 1.3.1.76). Catalysed by uroporphyrin-III C-methyltransferase / precorrin-2 dehydrogenase / sirohydrochlorin ferrochelatase: BW247_07100.
- 3-Phospho-D-glycerate <=> 3-Phosphonooxypyruvate. 3-Phospho-D-glycerate + NAD+ <=> 3-Phosphonooxypyruvate + NADH + H+ (R01513, EC 1.1.1.95). Catalysed by D-3-phosphoglycerate dehydrogenase / 2-oxoglutarate reductase: BW247_06630.
- D-Fructose 6-phosphate <=> D-Fructose 1,6-bisphosphate. Diphosphate + D-Fructose 6-phosphate <=> Orthophosphate + D-Fructose 1,6-bisphosphate (R00764, EC 2.7.1.90). Catalysed by ATP-dependent phosphofructokinase / diphosphate-dependent phosphofructokinase: BW247_03075, BW247_07115, BW247_10180.
- D-Ribose 5-phosphate <=> 5-Phospho-alpha-D-ribose 1-diphosphate. ATP + D-Ribose 5-phosphate <=> AMP + 5-Phospho-alpha-D-ribose 1-diphosphate (R01049, EC 2.7.6.1). Catalysed by ribose-phosphate pyrophosphokinase: BW247_07285.
- D-Lysine <=> 6-Amino-2-oxohexanoate. D-Lysine + 2-Oxo acid <=> 6-Amino-2-oxohexanoate + D-Amino acid (R02851, EC 2.6.1.21). Catalysed by D-alanine transaminase: BW247_14265.
- L-Serine <=> O-Acetyl-L-serine. L-Serine + Acetyl-CoA <=> O-Acetyl-L-serine + CoA (R00586, EC 2.3.1.30). Catalysed by serine O-acetyltransferase: BW247_08100.
- L-Serine <=> 5,10-Methylenetetrahydromethanopterin. L-Serine + 5,6,7,8-Tetrahydromethanopterin <=> 5,10-Methylenetetrahydromethanopterin + Glycine + H2O (R09099, EC 2.1.2.1). Catalysed by glycine hydroxymethyltransferase: glyA.
- 2-Phospho-D-glycerate <=> 3-Phospho-D-glycerate (R01518, EC 5.4.2.11, 5.4.2.12). Catalysed by 2,3-bisphosphoglycerate-dependent phosphoglycerate mutase: BW247_04540; 2,3-bisphosphoglycerate-independent phosphoglycerate mutase: BW247_11415.
- alpha-D-Glucose 6-phosphate <=> beta-D-Fructose 6-phosphate (R02740, EC 5.3.1.9). Catalysed by glucose-6-phosphate isomerase: BW247_02440.
- 4-Hydroxybenzoate <=> Phenol. 4-Hydroxybenzoate <=> Phenol + CO2 (R01238, EC 4.1.1.61). Catalysed by flavin prenyltransferase: BW247_06600.
- Formate <=> CO2. Formate + NAD+ <=> H+ + CO2 + NADH (R00519, EC 1.17.1.9). Catalysed by formate dehydrogenase major subunit: BW247_08345; formate dehydrogenase iron-sulfur subunit: BW247_08340; formate dehydrogenase subunit delta: BW247_08355; formate dehydrogenase subunit gamma: BW247_08335.
- p-Benzoquinone <=> Hydroquinone. p-Benzoquinone + NADPH + H+ <=> Hydroquinone + NADP+ (R05244, EC 1.6.5.6). Catalysed by p-benzoquinone reductase (NADPH): BW247_00855.
- Formaldehyde <=> S-(Hydroxymethyl)glutathione. Glutathione + Formaldehyde <=> S-(Hydroxymethyl)glutathione (R06982, EC 4.4.1.22). Catalysed by S-(hydroxymethyl)glutathione synthase: BW247_08310.
- S-(Hydroxymethyl)glutathione <=> S-Formylglutathione. S-(Hydroxymethyl)glutathione + NAD+ <=> S-Formylglutathione + NADH + H+ (R06983, EC 1.1.1.284). Catalysed by S-(hydroxymethyl)glutathione dehydrogenase / alcohol dehydrogenase: BW247_08305.
- S-Formylglutathione <=> Formate. S-Formylglutathione + H2O <=> Formate + Glutathione (R00527, EC 3.1.2.12). Catalysed by S-formylglutathione hydrolase: BW247_08300.
- L-Aspartate 4-semialdehyde <=> (2S,4S)-4-Hydroxy-2,3,4,5-tetrahydrodipicolinate. L-Aspartate 4-semialdehyde + Pyruvate <=> (2S,4S)-4-Hydroxy-2,3,4,5-tetrahydrodipicolinate + H2O (R10147, EC 4.3.3.7). Catalysed by 4-hydroxy-tetrahydrodipicolinate synthase: BW247_13065.
- 5-Hydroxyectoine <=> (2S,3S)-2-Acetamido-3-hydroxy-4-aminobutyrate. 5-Hydroxyectoine + H2O <=> (2S,3S)-2-Acetamido-3-hydroxy-4-aminobutyrate (R13638, EC 3.5.4.44). Catalysed by ectoine hydrolase: BW247_06445.
- (2S,3S)-2-Acetamido-3-hydroxy-4-aminobutyrate <=> 4-Amino-L-allothreonine. (2S,3S)-2-Acetamido-3-hydroxy-4-aminobutyrate + H2O <=> 4-Amino-L-allothreonine + Acetate (R13639, EC 3.5.1.125). Catalysed by N2-acetyl-L-2,4-diaminobutanoate deacetylase: BW247_06495.
- 3-Hydroxypimeloyl-CoA <=> 3-Oxopimeloyl-CoA. 3-Hydroxypimeloyl-CoA + NAD+ <=> 3-Oxopimeloyl-CoA + NADH + H+ (R05305, EC 1.1.1.35). Catalysed by 3-hydroxyacyl-CoA dehydrogenase: BW247_03015.
- 3-Oxopimeloyl-CoA <=> Glutaryl-CoA. 3-Oxopimeloyl-CoA + CoA <=> Glutaryl-CoA + Acetyl-CoA (R05586, EC 2.3.1.16). Catalysed by acetyl-CoA acyltransferase: BW247_03020.
- (S)-Allantoin <=> Allantoate. (S)-Allantoin + H2O <=> Allantoate (R02425, EC 3.5.2.5). Catalysed by allantoinase: BW247_12195.
- Allantoate <=> (S)-Ureidoglycolate + Urea. Allantoate + H2O <=> (S)-Ureidoglycolate + Urea (R02422, EC 3.5.3.4). Catalysed by allantoicase: BW247_12200.
- Urea <=> HCO3- + Ammonia. Urea + 2 H2O <=> HCO3- + 2 Ammonia (R13420, EC 3.5.1.5). Catalysed by urease subunit alpha: BW247_00565; urease subunit beta: BW247_00560; urease subunit gamma: BW247_00550.
- Ammonia <=> L-Glutamine. ATP + L-Glutamate + Ammonia <=> ADP + Orthophosphate + L-Glutamine (R00253, EC 6.3.1.2). Catalysed by glutamine synthetase: BW247_00660, BW247_00670, BW247_01430, BW247_02485, BW247_15970.
- Allantoate <=> (S)-Ureidoglycine. Allantoate + H2O <=> (S)-Ureidoglycine + Ammonia + CO2 (R02423, EC 3.5.3.9). Catalysed by allantoate deiminase: BW247_00730.
- (S)-Allantoin <=> (R)(-)-Allantoin (R03925, EC 5.1.99.3). Catalysed by allantoin racemase: BW247_12190.
- 3'-Phosphoadenylyl sulfate <=> Adenylyl sulfate. 3'-Phosphoadenylyl sulfate + H2O <=> Adenylyl sulfate + Orthophosphate (R00508, EC 3.1.3.7). Catalysed by 3'(2'), 5'-bisphosphate nucleotidase: BW247_15335.
- Sulfite <=> Sulfate. Sulfite + Quinone + H2O <=> Sulfate + Hydroquinone (R11487, EC 1.8.5.6). Catalysed by sulfite dehydrogenase (quinone) subunit SoeA: BW247_15085; sulfite dehydrogenase (quinone) subunit SoeB: BW247_15080; sulfite dehydrogenase (quinone) subunit SoeC: BW247_15075.
- O-Succinyl-L-homoserine + Hydrogen sulfide <=> L-Homocysteine + Succinate (R01288, EC 2.5.1.-). Catalysed by O-succinylhomoserine sulfhydrylase: BW247_11275.
- Hydrogen sulfide <=> Polysulfide. n Hydrogen sulfide + n Quinone <=> Polysulfide + n Hydroquinone (R10152, EC 1.8.5.4). Catalysed by sulfide:quinone oxidoreductase: BW247_00200, BW247_08825, BW247_10405, BW247_11145, BW247_11315.
- Sulfur <=> Hydrogen sulfide + Sulfite. 4 Sulfur + 4 H2O + Oxygen <=> 2 Hydrogen sulfide + 2 Sulfite (R07365, EC 1.13.11.55). Catalysed by sulfur oxygenase/reductase: BW247_11140.
- Methanethiol <=> Hydrogen sulfide. Methanethiol + Oxygen + H2O <=> Hydrogen sulfide + Formaldehyde + Hydrogen peroxide (R01851, EC 1.8.3.4). Catalysed by methanethiol oxidase: BW247_08315.
- Thiosulfate <=> Sulfite. Thiosulfate + Cyanide ion <=> Sulfite + Thiocyanate (R01931, EC 2.8.1.1). Catalysed by thiosulfate/3-mercaptopyruvate sulfurtransferase: BW247_09615, BW247_14785.
- D-Glucose 1-phosphate <=> UDP-glucose. UTP + D-Glucose 1-phosphate <=> Diphosphate + UDP-glucose (R00289, EC 2.7.7.9). Catalysed by UTP--glucose-1-phosphate uridylyltransferase: BW247_10835.
- UDP-glucose <=> UDP-glucuronate. UDP-glucose + H2O + 2 NAD+ <=> UDP-glucuronate + 2 NADH + 2 H+ (R00286, EC 1.1.1.22). Catalysed by UDPglucose 6-dehydrogenase: BW247_02215.
- Ethanol <=> Acetaldehyde. Ethanol + NADP+ <=> Acetaldehyde + NADPH + H+ (R00746, EC 1.1.1.2). Catalysed by alcohol dehydrogenase (NADP+): BW247_01765.
- Ethanol <=> Acetaldehyde. Ethanol + NAD+ <=> Acetaldehyde + NADH + H+ (R00754, EC 1.1.1.1). Catalysed by S-(hydroxymethyl)glutathione dehydrogenase / alcohol dehydrogenase: BW247_08305.
- D-Fructose 1-phosphate <=> Glycerone phosphate. D-Fructose 1-phosphate <=> Glycerone phosphate + D-Glyceraldehyde (R02568, EC 4.1.2.13). Catalysed by fructose-bisphosphate aldolase, class II: BW247_15190; fructose-bisphosphate aldolase / 6-deoxy-5-ketofructose 1-phosphate synthase: BW247_04500.
- beta-D-Glucose <=> beta-D-Glucose 6-phosphate. ATP + beta-D-Glucose <=> ADP + beta-D-Glucose 6-phosphate (R01600, EC 2.7.1.2). Catalysed by glucokinase: BW247_14345.
- alpha-D-Glucose <=> alpha-D-Glucose 6-phosphate. ATP + alpha-D-Glucose <=> ADP + alpha-D-Glucose 6-phosphate (R01786, EC 2.7.1.2). Catalysed by glucokinase: BW247_14345.
- D-Glucose 1-phosphate <=> alpha-D-Glucose 6-phosphate (R00959, EC 5.4.2.2). Catalysed by phosphoglucomutase: BW247_05855; phosphomannomutase / phosphoglucomutase: BW247_12925.
- Butanoyl-CoA <=> Crotonoyl-CoA. Butanoyl-CoA + NAD+ <=> Crotonoyl-CoA + NADH + H+ (R01171, EC 1.3.1.44). Catalysed by enoyl-[acyl-carrier protein] reductase / trans-2-enoyl-CoA reductase (NAD+): BW247_09025.
- Benzoyl phosphate <=> Benzoate. Benzoyl phosphate + H2O <=> Benzoate + Orthophosphate (R01421, EC 3.6.1.7). Catalysed by acylphosphatase: BW247_13140.
- Pyridoxamine <=> Pyridoxal. Pyridoxamine + H2O + Oxygen <=> Pyridoxal + Ammonia + Hydrogen peroxide (R01710, EC 1.4.3.5). Catalysed by pyridoxamine 5'-phosphate oxidase: BW247_00840.
- Pyridoxine <=> Pyridoxal. Pyridoxine + Oxygen <=> Pyridoxal + Hydrogen peroxide (R01711, EC 1.4.3.5). Catalysed by pyridoxamine 5'-phosphate oxidase: BW247_00840.
- L-Homoserine <=> O-Phospho-L-homoserine. ATP + L-Homoserine <=> ADP + O-Phospho-L-homoserine (R01771, EC 2.7.1.39). Catalysed by homoserine kinase type II: BW247_00280.
- O-Phospho-L-homoserine <=> L-Threonine. O-Phospho-L-homoserine + H2O <=> L-Threonine + Orthophosphate (R01466, EC 4.2.3.1). Catalysed by threonine synthase: BW247_11395.
- L-Threonine <=> Glycine. L-Threonine <=> Glycine + Acetaldehyde (R00751, EC 4.1.2.48). Catalysed by threonine aldolase: BW247_03105.
- L-Homoserine <=> L-Aspartate 4-semialdehyde. L-Homoserine + NAD+ <=> L-Aspartate 4-semialdehyde + NADH + H+ (R01773, EC 1.1.1.3). Catalysed by homoserine dehydrogenase: BW247_10340.
- L-Homoserine <=> L-Aspartate 4-semialdehyde. L-Homoserine + NADP+ <=> L-Aspartate 4-semialdehyde + NADPH + H+ (R01775, EC 1.1.1.3). Catalysed by homoserine dehydrogenase: BW247_10340.
- L-Homoserine <=> O-Succinyl-L-homoserine. Succinyl-CoA + L-Homoserine <=> CoA + O-Succinyl-L-homoserine (R01777, EC 2.3.1.46). Catalysed by homoserine O-acetyltransferase/O-succinyltransferase: BW247_05985, BW247_13510.
- N-Succinyl-LL-2,6-diaminoheptanedioate <=> LL-2,6-Diaminoheptanedioate. N-Succinyl-LL-2,6-diaminoheptanedioate + H2O <=> Succinate + LL-2,6-Diaminoheptanedioate (R02734, EC 3.5.1.18). Catalysed by succinyl-diaminopimelate desuccinylase: BW247_09190.
- LL-2,6-Diaminoheptanedioate <=> meso-2,6-Diaminoheptanedioate (R02735, EC 5.1.1.7). Catalysed by diaminopimelate epimerase: BW247_01470.
- meso-2,6-Diaminoheptanedioate <=> L-Lysine. meso-2,6-Diaminoheptanedioate <=> L-Lysine + CO2 (R00451, EC 4.1.1.20). Catalysed by diaminopimelate decarboxylase: BW247_01460.
- L-Fuculose 1-phosphate <=> (S)-Lactaldehyde + Glycerone phosphate. L-Fuculose 1-phosphate <=> Glycerone phosphate + (S)-Lactaldehyde (R02262, EC 4.1.2.17). Catalysed by L-fuculose-phosphate aldolase: BW247_09375.
- 7-Methyl-3-oxo-6-octenoyl-CoA <=> 5-Methylhex-4-enoyl-CoA + Acetyl-CoA. 7-Methyl-3-oxo-6-octenoyl-CoA + CoA <=> 5-Methylhex-4-enoyl-CoA + Acetyl-CoA (R08091, EC 2.3.1.16). Catalysed by acetyl-CoA acyltransferase: BW247_03020.
- 5-Methyl-3-oxo-4-hexenoyl-CoA <=> 3-Methylcrotonyl-CoA. 5-Methyl-3-oxo-4-hexenoyl-CoA + CoA <=> 3-Methylcrotonyl-CoA + Acetyl-CoA (R08095, EC 2.3.1.16). Catalysed by acetyl-CoA acyltransferase: BW247_03020.
- O-Phospho-L-serine <=> 3-Phosphonooxypyruvate. O-Phospho-L-serine + 2-Oxoglutarate <=> 3-Phosphonooxypyruvate + L-Glutamate (R04173, EC 2.6.1.52). Catalysed by phosphoserine aminotransferase: BW247_06625.
- 2,3,4,5-Tetrahydrodipicolinate <=> (2S,4S)-4-Hydroxy-2,3,4,5-tetrahydrodipicolinate. 2,3,4,5-Tetrahydrodipicolinate + NAD+ + H2O <=> (2S,4S)-4-Hydroxy-2,3,4,5-tetrahydrodipicolinate + NADH + H+ (R04198, EC 1.17.1.8). Catalysed by 4-hydroxy-tetrahydrodipicolinate reductase: BW247_03285.
- 2,3,4,5-Tetrahydrodipicolinate <=> (2S,4S)-4-Hydroxy-2,3,4,5-tetrahydrodipicolinate. 2,3,4,5-Tetrahydrodipicolinate + NADP+ + H2O <=> (2S,4S)-4-Hydroxy-2,3,4,5-tetrahydrodipicolinate + NADPH + H+ (R04199, EC 1.17.1.8). Catalysed by 4-hydroxy-tetrahydrodipicolinate reductase: BW247_03285.
- Protoanemonin <=> cis-Acetylacrylate. Protoanemonin + H2O <=> cis-Acetylacrylate (R05510, EC 3.1.1.45). Catalysed by carboxymethylenebutenolidase: BW247_11795.
- 2,3,4,5-Tetrahydrodipicolinate <=> N-Succinyl-2-L-amino-6-oxoheptanedioate. Succinyl-CoA + 2,3,4,5-Tetrahydrodipicolinate + H2O <=> CoA + N-Succinyl-2-L-amino-6-oxoheptanedioate (R04365, EC 2.3.1.117). Catalysed by 2,3,4,5-tetrahydropyridine-2,6-dicarboxylate N-succinyltransferase: BW247_09175.
- N-Succinyl-LL-2,6-diaminoheptanedioate <=> N-Succinyl-2-L-amino-6-oxoheptanedioate. N-Succinyl-LL-2,6-diaminoheptanedioate + 2-Oxoglutarate <=> N-Succinyl-2-L-amino-6-oxoheptanedioate + L-Glutamate (R04475, EC 2.6.1.17). Catalysed by acetylornithine/N-succinyldiaminopimelate aminotransferase: BW247_03480; N-succinyldiaminopimelate aminotransferase: BW247_09170.
- cis-4-Carboxymethylenebut-2-en-4-olide <=> 2-Maleylacetate. cis-4-Carboxymethylenebut-2-en-4-olide + H2O <=> 2-Maleylacetate (R03893, EC 3.1.1.45). Catalysed by carboxymethylenebutenolidase: BW247_11795.
- trans-3-Chloro-2-propene-1-ol <=> trans-3-Chloroallyl aldehyde. trans-3-Chloro-2-propene-1-ol + NAD+ <=> trans-3-Chloroallyl aldehyde + NADH + H+ (R05233, EC 1.1.1.1). Catalysed by S-(hydroxymethyl)glutathione dehydrogenase / alcohol dehydrogenase: BW247_08305.
- cis-3-Chloro-2-propene-1-ol <=> cis-3-Chloroallyl aldehyde. cis-3-Chloro-2-propene-1-ol + NAD+ <=> cis-3-Chloroallyl aldehyde + NADH + H+ (R05234, EC 1.1.1.1). Catalysed by S-(hydroxymethyl)glutathione dehydrogenase / alcohol dehydrogenase: BW247_08305.
- Benzoylacetyl-CoA <=> Benzoyl-CoA. Benzoylacetyl-CoA + CoA <=> Benzoyl-CoA + Acetyl-CoA (R05506, EC 2.3.1.16). Catalysed by acetyl-CoA acyltransferase: BW247_03020.
- cis-2-Chloro-4-carboxymethylenebut-2-en-1,4-olide <=> 2-Chloromaleylacetate. cis-2-Chloro-4-carboxymethylenebut-2-en-1,4-olide + H2O <=> 2-Chloromaleylacetate (R05511, EC 3.1.1.45). Catalysed by carboxymethylenebutenolidase: BW247_11795.
- trans-4-Carboxymethylenebut-2-en-4-olide <=> 2-Maleylacetate. trans-4-Carboxymethylenebut-2-en-4-olide + H2O <=> 2-Maleylacetate (R06838, EC 3.1.1.45). Catalysed by carboxymethylenebutenolidase: BW247_11795.
- Cyanuric acid <=> 1-Carboxybiuret. Cyanuric acid + H2O <=> 1-Carboxybiuret (R12332, EC 3.5.2.15). Catalysed by cyanuric acid amidohydrolase: BW247_02915, BW247_09335.
- 2,5-Dichloro-carboxymethylenebut-2-en-4-olide <=> 2,5-Dichloro-4-oxohex-2-enedioate. 2,5-Dichloro-carboxymethylenebut-2-en-4-olide + H2O <=> 2,5-Dichloro-4-oxohex-2-enedioate (R06835, EC 3.1.1.45). Catalysed by carboxymethylenebutenolidase: BW247_11795.
- 1-Hydroxymethylnaphthalene <=> 1-Naphthaldehyde. 1-Hydroxymethylnaphthalene + NAD+ <=> 1-Naphthaldehyde + NADH + H+ (R06917, EC 1.1.1.1). Catalysed by S-(hydroxymethyl)glutathione dehydrogenase / alcohol dehydrogenase: BW247_08305.
- (2-Naphthyl)methanol <=> 2-Naphthaldehyde. (2-Naphthyl)methanol + NAD+ <=> 2-Naphthaldehyde + NADH + H+ (R06927, EC 1.1.1.1). Catalysed by S-(hydroxymethyl)glutathione dehydrogenase / alcohol dehydrogenase: BW247_08305.
- Links (R)-(+)-Citronellal and Citronellate. (R)-(+)-Citronellal + NAD+ + H2O <=> Citronellate + NADH + H+ (R08087, EC 1.2.1.-). Catalysed by citronellol/citronellal dehydrogenase: BW247_04110.
- Links (S)-(-)-Citronellal and Citronellate. (S)-(-)-Citronellal + NAD+ + H2O <=> Citronellate + NADH + H+ (R08096, EC 1.2.1.-). Catalysed by citronellol/citronellal dehydrogenase: BW247_04110.
- 5-Fluoromuconolactone <=> 2-Maleylacetate. 5-Fluoromuconolactone + H2O <=> 2-Maleylacetate + Hydrofluoric acid (R08120, EC 3.1.1.45). Catalysed by carboxymethylenebutenolidase: BW247_11795.
- 4-Fluoromuconolactone <=> 2-Maleylacetate. 4-Fluoromuconolactone + H2O <=> 2-Maleylacetate + Hydrofluoric acid (R08121, EC 3.1.1.45). Catalysed by carboxymethylenebutenolidase: BW247_11795.
- 2,3,5-Trichlorodienelactone <=> 2,3,5-Trichloromaleylacetate. 2,3,5-Trichlorodienelactone + H2O <=> 2,3,5-Trichloromaleylacetate (R09136, EC 3.1.1.45). Catalysed by carboxymethylenebutenolidase: BW247_11795.
- 3-Chloro-2-methyldienelactone <=> 3-Chloro-2-methylmaleylacetate. 3-Chloro-2-methyldienelactone + H2O <=> 3-Chloro-2-methylmaleylacetate (R09220, EC 3.1.1.45). Catalysed by carboxymethylenebutenolidase: BW247_11795.
- 2-Chloro-5-methyl-cis-dienelactone <=> 2-Chloro-5-methylmaleylacetate. 2-Chloro-5-methyl-cis-dienelactone + H2O <=> 2-Chloro-5-methylmaleylacetate (R09222, EC 3.1.1.45). Catalysed by carboxymethylenebutenolidase: BW247_11795.
- Links beta-Citronellol and (R)-(+)-Citronellal. beta-Citronellol + NAD+ <=> (R)-(+)-Citronellal + NADH + H+ (R10125, EC 1.1.1.-). Catalysed by citronellol/citronellal dehydrogenase: BW247_04110.
- Links (-)-Citronellol and (S)-(-)-Citronellal. (-)-Citronellol + NAD+ <=> (S)-(-)-Citronellal + NADH + H+ (R10126, EC 1.1.1.-). Catalysed by citronellol/citronellal dehydrogenase: BW247_04110.
- 3,24-Dioxocholest-4-en-26-oyl-CoA <=> 3-Oxochol-4-en-24-oyl-CoA. 3,24-Dioxocholest-4-en-26-oyl-CoA + CoA <=> 3-Oxochol-4-en-24-oyl-CoA + Propanoyl-CoA (R13467, EC 2.3.1.16). Catalysed by acetyl-CoA acyltransferase: BW247_03020.
- 3,22-Dioxochol-4-en-24-oyl-CoA <=> 3-Oxopregnene-20-carboxyl-CoA. 3,22-Dioxochol-4-en-24-oyl-CoA + CoA <=> 3-Oxopregnene-20-carboxyl-CoA + Acetyl-CoA (R13471, EC 2.3.1.16). Catalysed by acetyl-CoA acyltransferase: BW247_03020.
- 3-[(3aS,4S,5R,7aS)-5-Hydroxy-7a-methyl-1-oxooctahydro-1H-inden-4-yl]-3-oxopropanoyl-CoA <=> (3aS,4S,5R,7aS)-5-Hydroxy-7a-methyl-1-oxooctahydro-1H-indene-4-carboxyl-CoA + Acetyl-CoA. 3-[(3aS,4S,5R,7aS)-5-Hydroxy-7a-methyl-1-oxooctahydro-1H-inden-4-yl]-3-oxopropanoyl-CoA + CoA <=> (3aS,4S,5R,7aS)-5-Hydroxy-7a-methyl-1-oxooctahydro-1H-indene-4-carboxyl-CoA + Acetyl-CoA (R13479, EC 2.3.1.16). Catalysed by acetyl-CoA acyltransferase: BW247_03020.
- 9-Carboxy-6-methyl-3,7-dioxononanoyl-CoA <=> 7-Carboxy-4-methyl-5-oxoheptanoyl-CoA. 9-Carboxy-6-methyl-3,7-dioxononanoyl-CoA + CoA <=> 7-Carboxy-4-methyl-5-oxoheptanoyl-CoA + Acetyl-CoA (R13483, EC 2.3.1.16). Catalysed by acetyl-CoA acyltransferase: BW247_03020.

Other genes on the map
- BW247_00100: ribose ABC transporter [K02431; EC 5.1.3.29]
- BW247_08135: ferredoxin, 2Fe-2S type, ISC system [K04755]

Modules complete in this genome
- Ectoine biosynthesis, aspartate => ectoine (M00033)
- Pentose phosphate pathway (Pentose phosphate cycle) (M00004)
- Pentose phosphate pathway, oxidative phase, glucose-6P => ribulose-5P (M00006)
- Pentose phosphate pathway, non-oxidative phase, fructose-6P => ribose-5P (M00007)
- Assimilatory nitrate reduction, nitrate => ammonia (M00531)
- Phosphate acetyltransferase-acetate kinase pathway, acetyl-CoA => acetate (M00579)
- CAM (Crassulacean acid metabolism), dark (M00168)
- Reductive pentose phosphate cycle (Calvin cycle) (M00165)
- Ectoine degradation, ectoine => aspartate (M00919)
- Methylcitrate cycle (M00982)

Related pathways
- Glycolysis / Gluconeogenesis; Citrate cycle (TCA cycle); Pentose phosphate pathway; Pentose and glucuronate interconversions; Fructose and mannose metabolism; Ascorbate and aldarate metabolism; Purine metabolism; Glycine, serine and threonine metabolism; Lysine biosynthesis; Lysine degradation; Tyrosine metabolism; Phenylalanine metabolism; Chlorocyclohexane and chlorobenzene degradation; Benzoate degradation; Fluorobenzoate degradation; Inositol phosphate metabolism; Pyruvate metabolism; Toluene degradation; Chloroalkane and chloroalkene degradation; Naphthalene degradation; Aminobenzoate degradation; Glyoxylate and dicarboxylate metabolism; Methane metabolism; Carbon fixation by Calvin cycle; Other carbon fixation pathways; Vitamin B6 metabolism; Nicotinate and nicotinamide metabolism; Atrazine degradation; Pinene, camphor and geraniol degradation; Nitrogen metabolism; Sulfur metabolism; Steroid degradation
